Pathway: 2-Oxocarboxylic acid metabolism - Thermosphaera aggregans
KEGG pathway tag01210
Organism: Thermosphaera aggregans (Prokaryotes > Archaea > Thermoproteota > Thermosphaera)
Genes are placed on KEGG's reference pathway by orthology. The organism may not use every step.
Class: Pathway map

## Reactions
- Links 2-Oxoglutarate + L-Phenylalanine and L-Glutamate + Phenylpyruvate. L-Phenylalanine + 2-Oxoglutarate <=> Phenylpyruvate + L-Glutamate (R00694, EC 2.6.1.1). Catalysed by aspartate aminotransferase: Tagg_0668.
- Links 2-Oxoglutarate + L-Tyrosine and L-Glutamate + 3-(4-Hydroxyphenyl)pyruvate. L-Tyrosine + 2-Oxoglutarate <=> 3-(4-Hydroxyphenyl)pyruvate + L-Glutamate (R00734, EC 2.6.1.1). Catalysed by aspartate aminotransferase: Tagg_0668.
- 2-Oxoglutarate => Succinyl-CoA. 2 Reduced ferredoxin + Succinyl-CoA + CO2 + 2 H+ <=> 2 Oxidized ferredoxin + 2-Oxoglutarate + CoA (R01197, EC 1.2.7.11, 1.2.7.3). Catalysed by 2-oxoglutarate/2-oxoacid ferredoxin oxidoreductase subunit alpha: Tagg_0391, Tagg_1264; 2-oxoglutarate/2-oxoacid ferredoxin oxidoreductase subunit beta: Tagg_0392, Tagg_1265; 2-oxoglutarate ferredoxin oxidoreductase subunit delta: Tagg_0390; 2-oxoglutarate ferredoxin oxidoreductase subunit gamma: Tagg_0393.
- 2-Oxoglutarate => Succinyl-CoA. 2-Oxoglutarate + CoA + NAD+ <=> Succinyl-CoA + CO2 + NADH + H+ (R08549, EC 1.2.1.105). Catalysed by dihydrolipoyl dehydrogenase: Tagg_0410.
- 2-Oxoadipate => Glutaryl-CoA. 2-Oxoadipate + CoA + NAD+ <=> Glutaryl-CoA + CO2 + NADH + H+ (R01933, EC 1.2.1.-). Catalysed by dihydrolipoyl dehydrogenase: Tagg_0410.
- 2-Oxoadipate <=> L-2-Aminoadipate. L-2-Aminoadipate + 2-Oxoglutarate <=> 2-Oxoadipate + L-Glutamate (R01939, EC 2.6.1.39). Catalysed by 2-aminoadipate transaminase: Tagg_0435, Tagg_0692.
- Pyruvate => Acetyl-CoA. Pyruvate + CoA + NAD+ <=> Acetyl-CoA + CO2 + NADH + H+ (R00209, EC 1.2.1.104). Catalysed by dihydrolipoyl dehydrogenase: Tagg_0410.
- Pyruvate => Acetyl-CoA. 2 Reduced ferredoxin + Acetyl-CoA + CO2 + 2 H+ <=> 2 Oxidized ferredoxin + Pyruvate + CoA (R01196, EC 1.2.7.1, 1.2.7.11). Catalysed by pyruvate ferredoxin oxidoreductase alpha subunit: Tagg_0387, Tagg_0827; pyruvate ferredoxin oxidoreductase beta subunit: Tagg_0386, Tagg_0826; pyruvate ferredoxin oxidoreductase delta subunit: Tagg_0388, Tagg_0828; pyruvate ferredoxin oxidoreductase gamma subunit: Tagg_0389, Tagg_0829; 2-oxoglutarate/2-oxoacid ferredoxin oxidoreductase subunit alpha: Tagg_0391, Tagg_1264; 2-oxoglutarate/2-oxoacid ferredoxin oxidoreductase subunit beta: Tagg_0392, Tagg_1265.
- 3-Methyl-2-oxobutanoic acid => 2-Methylpropanoyl-CoA. 3-Methyl-2-oxobutanoic acid + CoA + NAD+ <=> 2-Methylpropanoyl-CoA + CO2 + NADH + H+ (R01210, EC 1.2.1.25). Catalysed by dihydrolipoyl dehydrogenase: Tagg_0410.
- 2-Oxobutanoate => Propanoyl-CoA. 2 Oxidized ferredoxin + 2-Oxobutanoate + CoA <=> 2 Reduced ferredoxin + Propanoyl-CoA + CO2 + 2 H+ (R01199, EC 1.2.7.1). Catalysed by pyruvate ferredoxin oxidoreductase alpha subunit: Tagg_0387, Tagg_0827; pyruvate ferredoxin oxidoreductase beta subunit: Tagg_0386, Tagg_0826; pyruvate ferredoxin oxidoreductase delta subunit: Tagg_0388, Tagg_0828; pyruvate ferredoxin oxidoreductase gamma subunit: Tagg_0389, Tagg_0829.
- (S)-3-Methyl-2-oxopentanoic acid => (S)-2-Methylbutanoyl-CoA. (S)-3-Methyl-2-oxopentanoic acid + CoA + NAD+ <=> (S)-2-Methylbutanoyl-CoA + CO2 + NADH + H+ (R03171, EC 1.2.1.25). Catalysed by dihydrolipoyl dehydrogenase: Tagg_0410.
- Oxaloacetate <=> L-Aspartate. L-Aspartate + 2-Oxoglutarate <=> Oxaloacetate + L-Glutamate (R00355, EC 2.6.1.1). Catalysed by aspartate aminotransferase: Tagg_0668.
- 4-Methyl-2-oxopentanoate => 3-Methylbutanoyl-CoA. 4-Methyl-2-oxopentanoate + CoA + NAD+ <=> 3-Methylbutanoyl-CoA + CO2 + NADH + H+ (R01651, EC 1.2.1.25). Catalysed by dihydrolipoyl dehydrogenase: Tagg_0410.
- L-Alanine <=> Pyruvate. L-Alanine + Glyoxylate <=> Pyruvate + Glycine (R00369, EC 2.6.1.-). Catalysed by 2-aminoadipate transaminase: Tagg_0435, Tagg_0692.

## Modules complete in this genome
- Pyruvate oxidation, pyruvate => acetyl-CoA (M00307)
